CDP-6-deoxy-D-gulose biosynthesis in an organism or community that the file does not name
Subsystem of Oscillatoria-nigro-viridis (paromita98/RECONSTRUCTION-OF-GENOME-SCALE-METABOLIC-MODEL), a genome-scale metabolic model of an organism or community that the file does not name. It holds 6 reactions and 1 gene.

reaction | equation | compartment | EC | gene rule | PMID
CTP:alpha-D-glucose-1-phosphate cytidylyltransferase | Glucose-1-phosphate + CTP <=> PPi + CDP-glucose | cytosol | 2.7.7.33 | NC_019729_1_3364248_3365018 | -
alpha-D-Glucose 1-phosphate 1,6-phosphomutase | Glucose-1-phosphate <=> D-glucose-6-phosphate | cytosol | 5.4.2.2, 2.7.5.1 | - | -
D-Ribose 1,5-phosphomutase | Ribose 1-phosphate <=> ribose-5-phosphate | cytosol | 5.4.2.2, 2.7.5.1 | - | -
alpha-D-Hexose 1-phosphate 1,6-phosphomutase | alpha-D-Hexose 1-phosphate <=> alpha-D-Hexose 6-phosphate | cytosol | 5.4.2.2, 2.7.5.1 | - | -
alpha-D-glucose 1,6-phosphomutase | Glucose-1-phosphate <=> beta-D-Glucose 6-phosphate | cytosol | 5.4.2.2, 2.7.5.1 | - | -
D-Ribose 1,5-phosphomutase | Ribose 1-phosphate <=> alpha-D-Ribose 5-phosphate | cytosol | 5.4.2.2, 2.7.5.1 | - | -